D-Alanine metabolism in Chlamydia trachomatis A/363
Subsystem of Path2Models BMID000000142712, a genome-scale metabolic model of Chlamydia trachomatis A/363. It holds 1 reaction and 1 gene.
The model assigns no subsystems; reactions are grouped by the KEGG pathway of their KEGG reaction, so a group may be only a fragment of its pathway. Arrows are two-way because the pipeline did not curate directions.

reaction | equation | compartment | EC | gene rule | PMID
MNXR614_i: D-alanine:D-alanine ligase (ADP-forming) | H(+) + D-alanyl-D-alanine + ADP + phosphate <=> 2 D-alanine zwitterion + ATP | intracellular | 6.3.2.4 | MetaCyc_GJU4_811_MONOMER | -